Pathway: Folate biosynthesis - Listeria monocytogenes Lm60 (serotype 1/2a)
KEGG pathway lmom00790
Organism: Listeria monocytogenes Lm60 (serotype 1/2a) (Prokaryotes > Bacteria > Bacilli > Listeria)
Projected from a reference pathway through KEGG orthologs, so not all of it need apply to this organism.
Class: Metabolism > Metabolism of cofactors and vitamins

Molybdenum cofactor biosynthesis, GTP => molybdenum cofactor (module M00880, complete in this genome):
1. GTP => (8S)-3',8-Cyclo-7,8-dihydroguanosine 5'-triphosphate. GTP + S-Adenosyl-L-methionine + Reduced acceptor <=> (8S)-3',8-Cyclo-7,8-dihydroguanosine 5'-triphosphate + 5'-Deoxyadenosine + L-Methionine + Acceptor (R09394, EC 4.1.99.22). Catalysed by GTP 3',8-cyclase: IJ09_05055.
2. (8S)-3',8-Cyclo-7,8-dihydroguanosine 5'-triphosphate => Precursor Z. (8S)-3',8-Cyclo-7,8-dihydroguanosine 5'-triphosphate + H2O <=> Precursor Z + Diphosphate (R11372, EC 4.6.1.17). Catalysed by cyclic pyranopterin monophosphate synthase: moaC (IJ09_05060).
3. Precursor Z => Molybdopterin. Precursor Z + 2 Thiocarboxy-[sulfur-carrier protein] <=> Molybdopterin + 2 Sulfur-carrier protein (R09395, EC 2.8.1.12). Catalysed by molybdopterin synthase catalytic subunit: IJ09_05070.
4. Molybdopterin => Adenylated molybdopterin. ATP + Molybdopterin <=> Diphosphate + Adenylated molybdopterin (R09726, EC 2.7.7.75). Catalysed by molybdopterin adenylyltransferase: IJ09_05050.
5. Adenylated molybdopterin => Molybdoenzyme molybdenum cofactor. Adenylated molybdopterin + Molybdate <=> Molybdoenzyme molybdenum cofactor + AMP + H2O (R09735, EC 2.10.1.1). Catalysed by molybdopterin molybdotransferase: IJ09_05080.

Tetrahydrofolate biosynthesis, GTP => THF (module M00126, partly present):
1. GTP => Formamidopyrimidine nucleoside triphosphate. GTP + H2O <=> Formamidopyrimidine nucleoside triphosphate (R00428, EC 3.5.4.16). Catalysed by GTP cyclohydrolase IA: IJ09_00165.
2. Formamidopyrimidine nucleoside triphosphate => 2,5-Diaminopyrimidine nucleoside triphosphate. Formamidopyrimidine nucleoside triphosphate + H2O <=> 2,5-Diaminopyrimidine nucleoside triphosphate + Formate (R05046, EC 3.5.4.16). Catalysed by GTP cyclohydrolase IA: IJ09_00165.
3. 2,5-Diaminopyrimidine nucleoside triphosphate <=> 2,5-Diamino-6-(5'-triphosphoryl-3',4'-trihydroxy-2'-oxopentyl)-amino-4-oxopyrimidine (R05048, EC 3.5.4.16). Catalysed by GTP cyclohydrolase IA: IJ09_00165.
4. 2,5-Diamino-6-(5'-triphosphoryl-3',4'-trihydroxy-2'-oxopentyl)-amino-4-oxopyrimidine => 7,8-Dihydroneopterin 3'-triphosphate. 7,8-Dihydroneopterin 3'-triphosphate + H2O <=> 2,5-Diamino-6-(5'-triphosphoryl-3',4'-trihydroxy-2'-oxopentyl)-amino-4-oxopyrimidine (R04639, EC 3.5.4.16). Catalysed by GTP cyclohydrolase IA: IJ09_00165.
5. 7,8-Dihydroneopterin 3'-triphosphate => Dihydroneopterin phosphate. Reaction R04638. No gene is listed for this step.
6. Dihydroneopterin phosphate => 7,8-Dihydroneopterin. Reaction R04621. No gene is listed for this step.
7. 7,8-Dihydroneopterin => 6-(Hydroxymethyl)-7,8-dihydropterin. 7,8-Dihydroneopterin <=> Glycolaldehyde + 6-(Hydroxymethyl)-7,8-dihydropterin (R03504, EC 4.1.2.25). Catalysed by 7,8-dihydroneopterin aldolase/epimerase/oxygenase: IJ09_09235.
8. 6-(Hydroxymethyl)-7,8-dihydropterin => 6-Hydroxymethyl-7,8-dihydropterin diphosphate. ATP + 6-(Hydroxymethyl)-7,8-dihydropterin <=> AMP + 6-Hydroxymethyl-7,8-dihydropterin diphosphate (R03503, EC 2.7.6.3). Catalysed by 2-amino-4-hydroxy-6-hydroxymethyldihydropteridine diphosphokinase: IJ09_09230.
9. From the product of step 7: 6-(Hydroxymethyl)-7,8-dihydropterin => Dihydropteroate. 6-(Hydroxymethyl)-7,8-dihydropterin + 4-Aminobenzoate <=> Dihydropteroate + H2O (R03066, EC 2.5.1.15). Catalysed by dihydropteroate synthase: IJ09_09240.
10. From the product of step 8: 6-Hydroxymethyl-7,8-dihydropterin diphosphate => Dihydropteroate. 6-Hydroxymethyl-7,8-dihydropterin diphosphate + 4-Aminobenzoate <=> Diphosphate + Dihydropteroate (R03067, EC 2.5.1.15). Catalysed by dihydropteroate synthase: IJ09_09240.
11. Dihydropteroate => Dihydrofolate. ATP + Dihydropteroate + L-Glutamate <=> ADP + Orthophosphate + Dihydrofolate (R02237, EC 6.3.2.12, 6.3.2.17). Catalysed by dihydrofolate synthase / folylpolyglutamate synthase: IJ09_02235.
12. Dihydrofolate <=> Tetrahydrofolate. Tetrahydrofolate + NAD+ <=> Dihydrofolate + NADH + H+ (R00936, EC 1.5.1.3). Catalysed by dihydrofolate reductase: IJ09_00465. Alternatively: Tetrahydrofolate + NADP+ <=> Dihydrofolate + NADPH + H+ (R00939, EC 1.5.1.3). Catalysed by dihydrofolate reductase: IJ09_00465.

Further reactions:
* 7,8-Dihydroneopterin => 7,8-Dihydroxanthopterin. 7,8-Dihydroneopterin + Oxygen <=> 7,8-Dihydroxanthopterin + Formate + Glycolaldehyde (R11037, EC 1.13.11.81). Catalysed by 7,8-dihydroneopterin aldolase/epimerase/oxygenase: IJ09_09235.
* 7,8-Dihydroneopterin <=> 7,8-Dihydromonapterin (R11073, EC 5.1.99.8). Catalysed by 7,8-dihydroneopterin aldolase/epimerase/oxygenase: IJ09_09235.
* Dihydrofolate <=> Folate. Dihydrofolate + NAD+ <=> Folate + NADH + H+ (R02235, EC 1.5.1.3). Catalysed by dihydrofolate reductase: IJ09_00465.
* Folate => Tetrahydrofolate. Tetrahydrofolate + 2 NAD+ <=> Folate + 2 NADH + 2 H+ (R00937, EC 1.5.1.3). Catalysed by dihydrofolate reductase: IJ09_00465.
* Tetrahydrofolate <=> THF-L-glutamate. ATP + Tetrahydrofolate + L-Glutamate <=> ADP + Orthophosphate + THF-L-glutamate (R00942, EC 6.3.2.17). Catalysed by dihydrofolate synthase / folylpolyglutamate synthase: IJ09_02235.
* Folate => Tetrahydrofolate. Tetrahydrofolate + 2 NADP+ <=> Folate + 2 NADPH + 2 H+ (R00940, EC 1.5.1.3). Catalysed by dihydrofolate reductase: IJ09_00465.
* Dihydrofolate <=> Folate. Dihydrofolate + NADP+ <=> Folate + NADPH + H+ (R02236, EC 1.5.1.3). Catalysed by dihydrofolate reductase: IJ09_00465.
* 7,8-Dihydrobiopterin => Tetrahydrobiopterin. Tetrahydrobiopterin + NADP+ <=> 7,8-Dihydrobiopterin + NADPH + H+ (R11765, EC 1.5.1.3). Catalysed by dihydrofolate reductase: IJ09_00465.
* Molybdoenzyme molybdenum cofactor => Guanylyl molybdenum cofactor. Molybdoenzyme molybdenum cofactor + GTP <=> Guanylyl molybdenum cofactor + Diphosphate (R11581, EC 2.7.7.77). Catalysed by molybdenum cofactor guanylyltransferase: IJ09_05100.
* Chorismate => 4-Amino-4-deoxychorismate. Chorismate + L-Glutamine <=> 4-Amino-4-deoxychorismate + L-Glutamate (R01716, EC 2.6.1.85). Catalysed by para-aminobenzoate synthetase / 4-amino-4-deoxychorismate lyase: IJ09_10955.
* 4-Amino-4-deoxychorismate => 4-Aminobenzoate. 4-Amino-4-deoxychorismate <=> 4-Aminobenzoate + Pyruvate (R05553, EC 4.1.3.38). Catalysed by para-aminobenzoate synthetase / 4-amino-4-deoxychorismate lyase: IJ09_10955.
* THF-polyglutamate <=> THF-polyglutamate. ATP + THF-polyglutamate(n) + L-Glutamate <=> ADP + Orthophosphate + THF-polyglutamate(n+1) (R04241, EC 6.3.2.17). Catalysed by dihydrofolate synthase / folylpolyglutamate synthase: IJ09_02235.

Modules complete in this genome:
* Molybdenum cofactor biosynthesis, GTP => molybdenum cofactor (M00880)
